One subsystem of Model Exported from COBRA Toolbox (emilpaulitz/PCM), a genome-scale metabolic model of an organism or community that the file does not name: 5926 reactions and 125 genes (part 177 of 223).

reaction | equation | compartment | EC | gene rule | PMID
photosystem II | 2 H2O, water [chloroplast] + 4 H+, proton [chloroplast] + 4 Photon [chloroplast] + 2 Plastoquinone-9 [chloroplast] + 0.00847227 prot_G00024 [chloroplast] + 0.00585607 prot_G00137 [chloroplast] + 0.00852701 prot_G00232 [chloroplast] + 0.0043989 prot_G00284 [chloroplast] + 0.00411388 prot_G00503 [chloroplast] + 0.00354605 prot_G00579 [chloroplast] + 0.00334461 prot_G00816 [chloroplast] + 0.00721216 prot_G01079 [chloroplast] + 0.0106338 prot_G01365 [chloroplast] + 0.0106965 prot_G01588 [chloroplast] + 0.0170967 prot_G01601 [chloroplast] + 0.0266649 prot_G01619 [chloroplast] + 0.0033811 prot_G01722 [chloroplast] + 0.0144323 prot_P56761 [chloroplast] + 0.00342562 prot_P56779 [chloroplast] + 0.00150243 prot_P56781 [chloroplast] + 0.0025454 prot_P56782 [chloroplast] + 0.00239724 prot_P56790 [chloroplast] + 0.00163125 prot_P60129 [chloroplast] + 0.00139477 prot_P61839 [chloroplast] + 0.00161446 prot_P62095 [chloroplast] + 0.00152104 prot_P62100 [chloroplast] + 0.00138054 prot_P62109 [chloroplast] + 0.00172321 prot_P62113 [chloroplast] => O2, oxygen [chloroplast] + 4 H+, proton [thylakoidLumen] + 2 Plastoquinol-9 [chloroplast] | several | 1.10.3.9 | ATTanz_1_CG10360 and ATTanz_1_CG10500 and ATTanz_1_CG11030 and ATTanz_1_CG11460 and ATTanz_1_1G15490 and ATTanz_1_1G42390 and ATTanz_1_1G59910 and ATTanz_1_1G70640 and ATTanz_1_2G14190 and ATTanz_1_2G29960 and ATTanz_1_3G30260 and ATTanz_1_4G28350 and ATTanz_1_5G66040 and AtCg00070 and AtCg00080 and AtCg00220 and AtCg00270 and AtCg00300 and AtCg00550 and AtCg00560 and AtCg00570 and AtCg00580 and AtCg00690 and AtCg00700 | -
photosystem II | 2 H2O, water [chloroplast] + 4 H+, proton [chloroplast] + 4 Photon [chloroplast] + 2 Plastoquinone-9 [chloroplast] + 0.00847227 prot_G00024 [chloroplast] + 0.00585607 prot_G00137 [chloroplast] + 0.00852701 prot_G00232 [chloroplast] + 0.0043989 prot_G00284 [chloroplast] + 0.00411388 prot_G00503 [chloroplast] + 0.00354605 prot_G00579 [chloroplast] + 0.0105973 prot_G00800 [chloroplast] + 0.00334461 prot_G00816 [chloroplast] + 0.00747528 prot_G01199 [chloroplast] + 0.0170967 prot_G01601 [chloroplast] + 0.0033811 prot_G01684 [chloroplast] + 0.0118793 prot_G01726 [chloroplast] + 0.014829 prot_G01779 [chloroplast] + 0.0144323 prot_P56761 [chloroplast] + 0.00342562 prot_P56779 [chloroplast] + 0.00150243 prot_P56781 [chloroplast] + 0.0025454 prot_P56782 [chloroplast] + 0.00239724 prot_P56790 [chloroplast] + 0.00163125 prot_P60129 [chloroplast] + 0.00139477 prot_P61839 [chloroplast] + 0.00161446 prot_P62095 [chloroplast] + 0.00152104 prot_P62100 [chloroplast] + 0.00138054 prot_P62109 [chloroplast] + 0.00172321 prot_P62113 [chloroplast] => O2, oxygen [chloroplast] + 4 H+, proton [thylakoidLumen] + 2 Plastoquinol-9 [chloroplast] | several | 1.10.3.9 | ATTanz_1_CG10040 and ATTanz_1_CG10430 and ATTanz_1_CG11030 and ATTanz_1_CG11570 and ATTanz_1_1G15490 and ATTanz_1_1G42390 and ATTanz_1_1G59910 and ATTanz_1_1G70640 and ATTanz_1_2G14190 and ATTanz_1_2G29960 and ATTanz_1_3G30260 and ATTanz_1_3G46540 and ATTanz_1_4G14150 and AtCg00070 and AtCg00080 and AtCg00220 and AtCg00270 and AtCg00300 and AtCg00550 and AtCg00560 and AtCg00570 and AtCg00580 and AtCg00690 and AtCg00700 | -
photosystem II | 2 H2O, water [chloroplast] + 4 H+, proton [chloroplast] + 4 Photon [chloroplast] + 2 Plastoquinone-9 [chloroplast] + 0.00847227 prot_G00024 [chloroplast] + 0.00585607 prot_G00137 [chloroplast] + 0.00852701 prot_G00232 [chloroplast] + 0.0043989 prot_G00284 [chloroplast] + 0.00411388 prot_G00503 [chloroplast] + 0.00354605 prot_G00579 [chloroplast] + 0.0105973 prot_G00800 [chloroplast] + 0.00334461 prot_G00816 [chloroplast] + 0.00747528 prot_G01199 [chloroplast] + 0.0118793 prot_G01575 [chloroplast] + 0.0170967 prot_G01673 [chloroplast] + 0.0266649 prot_G01698 [chloroplast] + 0.0033811 prot_G01740 [chloroplast] + 0.0144323 prot_P56761 [chloroplast] + 0.00342562 prot_P56779 [chloroplast] + 0.00150243 prot_P56781 [chloroplast] + 0.0025454 prot_P56782 [chloroplast] + 0.00239724 prot_P56790 [chloroplast] + 0.00163125 prot_P60129 [chloroplast] + 0.00139477 prot_P61839 [chloroplast] + 0.00161446 prot_P62095 [chloroplast] + 0.00152104 prot_P62100 [chloroplast] + 0.00138054 prot_P62109 [chloroplast] + 0.00172321 prot_P62113 [chloroplast] => O2, oxygen [chloroplast] + 4 H+, proton [thylakoidLumen] + 2 Plastoquinol-9 [chloroplast] | several | 1.10.3.9 | ATTanz_1_CG10110 and ATTanz_1_CG10540 and ATTanz_1_CG11160 and ATTanz_1_CG11250 and ATTanz_1_1G15490 and ATTanz_1_1G42390 and ATTanz_1_1G59910 and ATTanz_1_1G70640 and ATTanz_1_2G14190 and ATTanz_1_2G29960 and ATTanz_1_3G30260 and ATTanz_1_3G46540 and ATTanz_1_4G14150 and AtCg00070 and AtCg00080 and AtCg00220 and AtCg00270 and AtCg00300 and AtCg00550 and AtCg00560 and AtCg00570 and AtCg00580 and AtCg00690 and AtCg00700 | -
photosystem II | 2 H2O, water [chloroplast] + 4 H+, proton [chloroplast] + 4 Photon [chloroplast] + 2 Plastoquinone-9 [chloroplast] + 0.00847227 prot_G00024 [chloroplast] + 0.00585607 prot_G00137 [chloroplast] + 0.00852701 prot_G00232 [chloroplast] + 0.0043989 prot_G00284 [chloroplast] + 0.00411388 prot_G00503 [chloroplast] + 0.00354605 prot_G00579 [chloroplast] + 0.0105973 prot_G00800 [chloroplast] + 0.00334461 prot_G00816 [chloroplast] + 0.00747528 prot_G01199 [chloroplast] + 0.0118793 prot_G01575 [chloroplast] + 0.0033811 prot_G01664 [chloroplast] + 0.0266649 prot_G01698 [chloroplast] + 0.0170967 prot_G01717 [chloroplast] + 0.0144323 prot_P56761 [chloroplast] + 0.00342562 prot_P56779 [chloroplast] + 0.00150243 prot_P56781 [chloroplast] + 0.0025454 prot_P56782 [chloroplast] + 0.00239724 prot_P56790 [chloroplast] + 0.00163125 prot_P60129 [chloroplast] + 0.00139477 prot_P61839 [chloroplast] + 0.00161446 prot_P62095 [chloroplast] + 0.00152104 prot_P62100 [chloroplast] + 0.00138054 prot_P62109 [chloroplast] + 0.00172321 prot_P62113 [chloroplast] => O2, oxygen [chloroplast] + 4 H+, proton [thylakoidLumen] + 2 Plastoquinol-9 [chloroplast] | several | 1.10.3.9 | ATTanz_1_CG10110 and ATTanz_1_CG10540 and ATTanz_1_CG11150 and ATTanz_1_CG11260 and ATTanz_1_1G15490 and ATTanz_1_1G42390 and ATTanz_1_1G59910 and ATTanz_1_1G70640 and ATTanz_1_2G14190 and ATTanz_1_2G29960 and ATTanz_1_3G30260 and ATTanz_1_3G46540 and ATTanz_1_4G14150 and AtCg00070 and AtCg00080 and AtCg00220 and AtCg00270 and AtCg00300 and AtCg00550 and AtCg00560 and AtCg00570 and AtCg00580 and AtCg00690 and AtCg00700 | -
photosystem II | 2 H2O, water [chloroplast] + 4 H+, proton [chloroplast] + 4 Photon [chloroplast] + 2 Plastoquinone-9 [chloroplast] + 0.00847227 prot_G00024 [chloroplast] + 0.00585607 prot_G00137 [chloroplast] + 0.00852701 prot_G00232 [chloroplast] + 0.0043989 prot_G00284 [chloroplast] + 0.00411388 prot_G00503 [chloroplast] + 0.00354605 prot_G00579 [chloroplast] + 0.0105973 prot_G00800 [chloroplast] + 0.00334461 prot_G00816 [chloroplast] + 0.00747528 prot_G01199 [chloroplast] + 0.0106965 prot_G01588 [chloroplast] + 0.0266649 prot_G01619 [chloroplast] + 0.0033811 prot_G01636 [chloroplast] + 0.0170967 prot_G01717 [chloroplast] + 0.0144323 prot_P56761 [chloroplast] + 0.00342562 prot_P56779 [chloroplast] + 0.00150243 prot_P56781 [chloroplast] + 0.0025454 prot_P56782 [chloroplast] + 0.00239724 prot_P56790 [chloroplast] + 0.00163125 prot_P60129 [chloroplast] + 0.00139477 prot_P61839 [chloroplast] + 0.00161446 prot_P62095 [chloroplast] + 0.00152104 prot_P62100 [chloroplast] + 0.00138054 prot_P62109 [chloroplast] + 0.00172321 prot_P62113 [chloroplast] => O2, oxygen [chloroplast] + 4 H+, proton [thylakoidLumen] + 2 Plastoquinol-9 [chloroplast] | several | 1.10.3.9 | ATTanz_1_CG10360 and ATTanz_1_CG10500 and ATTanz_1_CG11040 and ATTanz_1_CG11150 and ATTanz_1_1G15490 and ATTanz_1_1G42390 and ATTanz_1_1G59910 and ATTanz_1_1G70640 and ATTanz_1_2G14190 and ATTanz_1_2G29960 and ATTanz_1_3G30260 and ATTanz_1_3G46540 and ATTanz_1_4G14150 and AtCg00070 and AtCg00080 and AtCg00220 and AtCg00270 and AtCg00300 and AtCg00550 and AtCg00560 and AtCg00570 and AtCg00580 and AtCg00690 and AtCg00700 | -
photosystem II | 2 H2O, water [chloroplast] + 4 H+, proton [chloroplast] + 4 Photon [chloroplast] + 2 Plastoquinone-9 [chloroplast] + 0.00847227 prot_G00024 [chloroplast] + 0.00585607 prot_G00137 [chloroplast] + 0.00852701 prot_G00232 [chloroplast] + 0.0043989 prot_G00284 [chloroplast] + 0.00411388 prot_G00503 [chloroplast] + 0.00354605 prot_G00579 [chloroplast] + 0.0105973 prot_G00800 [chloroplast] + 0.00334461 prot_G00816 [chloroplast] + 0.00747528 prot_G01199 [chloroplast] + 0.0106965 prot_G01588 [chloroplast] + 0.0170967 prot_G01601 [chloroplast] + 0.0266649 prot_G01619 [chloroplast] + 0.0033811 prot_G01740 [chloroplast] + 0.0144323 prot_P56761 [chloroplast] + 0.00342562 prot_P56779 [chloroplast] + 0.00150243 prot_P56781 [chloroplast] + 0.0025454 prot_P56782 [chloroplast] + 0.00239724 prot_P56790 [chloroplast] + 0.00163125 prot_P60129 [chloroplast] + 0.00139477 prot_P61839 [chloroplast] + 0.00161446 prot_P62095 [chloroplast] + 0.00152104 prot_P62100 [chloroplast] + 0.00138054 prot_P62109 [chloroplast] + 0.00172321 prot_P62113 [chloroplast] => O2, oxygen [chloroplast] + 4 H+, proton [thylakoidLumen] + 2 Plastoquinol-9 [chloroplast] | several | 1.10.3.9 | ATTanz_1_CG10360 and ATTanz_1_CG10500 and ATTanz_1_CG11030 and ATTanz_1_CG11160 and ATTanz_1_1G15490 and ATTanz_1_1G42390 and ATTanz_1_1G59910 and ATTanz_1_1G70640 and ATTanz_1_2G14190 and ATTanz_1_2G29960 and ATTanz_1_3G30260 and ATTanz_1_3G46540 and ATTanz_1_4G14150 and AtCg00070 and AtCg00080 and AtCg00220 and AtCg00270 and AtCg00300 and AtCg00550 and AtCg00560 and AtCg00570 and AtCg00580 and AtCg00690 and AtCg00700 | -
photosystem II | 2 H2O, water [chloroplast] + 4 H+, proton [chloroplast] + 4 Photon [chloroplast] + 2 Plastoquinone-9 [chloroplast] + 0.00847227 prot_G00024 [chloroplast] + 0.00585607 prot_G00137 [chloroplast] + 0.00852701 prot_G00232 [chloroplast] + 0.0043989 prot_G00284 [chloroplast] + 0.00411388 prot_G00503 [chloroplast] + 0.00354605 prot_G00579 [chloroplast] + 0.0105973 prot_G00800 [chloroplast] + 0.00334461 prot_G00816 [chloroplast] + 0.00747528 prot_G01199 [chloroplast] + 0.0033811 prot_G01568 [chloroplast] + 0.0106965 prot_G01588 [chloroplast] + 0.0266649 prot_G01619 [chloroplast] + 0.0170967 prot_G01673 [chloroplast] + 0.0144323 prot_P56761 [chloroplast] + 0.00342562 prot_P56779 [chloroplast] + 0.00150243 prot_P56781 [chloroplast] + 0.0025454 prot_P56782 [chloroplast] + 0.00239724 prot_P56790 [chloroplast] + 0.00163125 prot_P60129 [chloroplast] + 0.00139477 prot_P61839 [chloroplast] + 0.00161446 prot_P62095 [chloroplast] + 0.00152104 prot_P62100 [chloroplast] + 0.00138054 prot_P62109 [chloroplast] + 0.00172321 prot_P62113 [chloroplast] => O2, oxygen [chloroplast] + 4 H+, proton [thylakoidLumen] + 2 Plastoquinol-9 [chloroplast] | several | 1.10.3.9 | ATTanz_1_CG10360 and ATTanz_1_CG10500 and ATTanz_1_CG10940 and ATTanz_1_CG11250 and ATTanz_1_1G15490 and ATTanz_1_1G42390 and ATTanz_1_1G59910 and ATTanz_1_1G70640 and ATTanz_1_2G14190 and ATTanz_1_2G29960 and ATTanz_1_3G30260 and ATTanz_1_3G46540 and ATTanz_1_4G14150 and AtCg00070 and AtCg00080 and AtCg00220 and AtCg00270 and AtCg00300 and AtCg00550 and AtCg00560 and AtCg00570 and AtCg00580 and AtCg00690 and AtCg00700 | -
photosystem II | 2 H2O, water [chloroplast] + 4 H+, proton [chloroplast] + 4 Photon [chloroplast] + 2 Plastoquinone-9 [chloroplast] + 0.00847227 prot_G00024 [chloroplast] + 0.00585607 prot_G00137 [chloroplast] + 0.00852701 prot_G00232 [chloroplast] + 0.0043989 prot_G00284 [chloroplast] + 0.00411388 prot_G00503 [chloroplast] + 0.00354605 prot_G00579 [chloroplast] + 0.0105973 prot_G00800 [chloroplast] + 0.00334461 prot_G00816 [chloroplast] + 0.00747528 prot_G01199 [chloroplast] + 0.0106965 prot_G01588 [chloroplast] + 0.0266649 prot_G01619 [chloroplast] + 0.0170967 prot_G01639 [chloroplast] + 0.0033811 prot_G01664 [chloroplast] + 0.0144323 prot_P56761 [chloroplast] + 0.00342562 prot_P56779 [chloroplast] + 0.00150243 prot_P56781 [chloroplast] + 0.0025454 prot_P56782 [chloroplast] + 0.00239724 prot_P56790 [chloroplast] + 0.00163125 prot_P60129 [chloroplast] + 0.00139477 prot_P61839 [chloroplast] + 0.00161446 prot_P62095 [chloroplast] + 0.00152104 prot_P62100 [chloroplast] + 0.00138054 prot_P62109 [chloroplast] + 0.00172321 prot_P62113 [chloroplast] => O2, oxygen [chloroplast] + 4 H+, proton [thylakoidLumen] + 2 Plastoquinol-9 [chloroplast] | several | 1.10.3.9 | ATTanz_1_CG10360 and ATTanz_1_CG10500 and ATTanz_1_CG10930 and ATTanz_1_CG11260 and ATTanz_1_1G15490 and ATTanz_1_1G42390 and ATTanz_1_1G59910 and ATTanz_1_1G70640 and ATTanz_1_2G14190 and ATTanz_1_2G29960 and ATTanz_1_3G30260 and ATTanz_1_3G46540 and ATTanz_1_4G14150 and AtCg00070 and AtCg00080 and AtCg00220 and AtCg00270 and AtCg00300 and AtCg00550 and AtCg00560 and AtCg00570 and AtCg00580 and AtCg00690 and AtCg00700 | -
photosystem II | 2 H2O, water [chloroplast] + 4 H+, proton [chloroplast] + 4 Photon [chloroplast] + 2 Plastoquinone-9 [chloroplast] + 0.00847227 prot_G00024 [chloroplast] + 0.00585607 prot_G00137 [chloroplast] + 0.00852701 prot_G00232 [chloroplast] + 0.0043989 prot_G00284 [chloroplast] + 0.00411388 prot_G00503 [chloroplast] + 0.00354605 prot_G00579 [chloroplast] + 0.0105973 prot_G00800 [chloroplast] + 0.00334461 prot_G00816 [chloroplast] + 0.00747528 prot_G01199 [chloroplast] + 0.0162694 prot_G01576 [chloroplast] + 0.0106965 prot_G01588 [chloroplast] + 0.0266649 prot_G01619 [chloroplast] + 0.0033811 prot_G01722 [chloroplast] + 0.0144323 prot_P56761 [chloroplast] + 0.00342562 prot_P56779 [chloroplast] + 0.00150243 prot_P56781 [chloroplast] + 0.0025454 prot_P56782 [chloroplast] + 0.00239724 prot_P56790 [chloroplast] + 0.00163125 prot_P60129 [chloroplast] + 0.00139477 prot_P61839 [chloroplast] + 0.00161446 prot_P62095 [chloroplast] + 0.00152104 prot_P62100 [chloroplast] + 0.00138054 prot_P62109 [chloroplast] + 0.00172321 prot_P62113 [chloroplast] => O2, oxygen [chloroplast] + 4 H+, proton [thylakoidLumen] + 2 Plastoquinol-9 [chloroplast] | several | 1.10.3.9 | ATTanz_1_CG10360 and ATTanz_1_CG10500 and ATTanz_1_CG10730 and ATTanz_1_CG11460 and ATTanz_1_1G15490 and ATTanz_1_1G42390 and ATTanz_1_1G59910 and ATTanz_1_1G70640 and ATTanz_1_2G14190 and ATTanz_1_2G29960 and ATTanz_1_3G30260 and ATTanz_1_3G46540 and ATTanz_1_4G14150 and AtCg00070 and AtCg00080 and AtCg00220 and AtCg00270 and AtCg00300 and AtCg00550 and AtCg00560 and AtCg00570 and AtCg00580 and AtCg00690 and AtCg00700 | -
photosystem II | 2 H2O, water [chloroplast] + 4 H+, proton [chloroplast] + 4 Photon [chloroplast] + 2 Plastoquinone-9 [chloroplast] + 0.00847227 prot_G00024 [chloroplast] + 0.00585607 prot_G00137 [chloroplast] + 0.00852701 prot_G00232 [chloroplast] + 0.0043989 prot_G00284 [chloroplast] + 0.00411388 prot_G00503 [chloroplast] + 0.00354605 prot_G00579 [chloroplast] + 0.0105973 prot_G00800 [chloroplast] + 0.00334461 prot_G00816 [chloroplast] + 0.00747528 prot_G01199 [chloroplast] + 0.0118793 prot_G01575 [chloroplast] + 0.0033811 prot_G01664 [chloroplast] + 0.0170967 prot_G01673 [chloroplast] + 0.014829 prot_G01779 [chloroplast] + 0.0144323 prot_P56761 [chloroplast] + 0.00342562 prot_P56779 [chloroplast] + 0.00150243 prot_P56781 [chloroplast] + 0.0025454 prot_P56782 [chloroplast] + 0.00239724 prot_P56790 [chloroplast] + 0.00163125 prot_P60129 [chloroplast] + 0.00139477 prot_P61839 [chloroplast] + 0.00161446 prot_P62095 [chloroplast] + 0.00152104 prot_P62100 [chloroplast] + 0.00138054 prot_P62109 [chloroplast] + 0.00172321 prot_P62113 [chloroplast] => O2, oxygen [chloroplast] + 4 H+, proton [thylakoidLumen] + 2 Plastoquinol-9 [chloroplast] | several | 1.10.3.9 | ATTanz_1_CG10110 and ATTanz_1_CG10430 and ATTanz_1_CG11250 and ATTanz_1_CG11260 and ATTanz_1_1G15490 and ATTanz_1_1G42390 and ATTanz_1_1G59910 and ATTanz_1_1G70640 and ATTanz_1_2G14190 and ATTanz_1_2G29960 and ATTanz_1_3G30260 and ATTanz_1_3G46540 and ATTanz_1_4G14150 and AtCg00070 and AtCg00080 and AtCg00220 and AtCg00270 and AtCg00300 and AtCg00550 and AtCg00560 and AtCg00570 and AtCg00580 and AtCg00690 and AtCg00700 | -
photosystem II | 2 H2O, water [chloroplast] + 4 H+, proton [chloroplast] + 4 Photon [chloroplast] + 2 Plastoquinone-9 [chloroplast] + 0.00847227 prot_G00024 [chloroplast] + 0.00585607 prot_G00137 [chloroplast] + 0.00852701 prot_G00232 [chloroplast] + 0.0043989 prot_G00284 [chloroplast] + 0.00411388 prot_G00503 [chloroplast] + 0.00354605 prot_G00579 [chloroplast] + 0.0105973 prot_G00800 [chloroplast] + 0.00334461 prot_G00816 [chloroplast] + 0.00747528 prot_G01199 [chloroplast] + 0.0118793 prot_G01575 [chloroplast] + 0.0033811 prot_G01740 [chloroplast] + 0.0167511 prot_G01767 [chloroplast] + 0.014829 prot_G01779 [chloroplast] + 0.0144323 prot_P56761 [chloroplast] + 0.00342562 prot_P56779 [chloroplast] + 0.00150243 prot_P56781 [chloroplast] + 0.0025454 prot_P56782 [chloroplast] + 0.00239724 prot_P56790 [chloroplast] + 0.00163125 prot_P60129 [chloroplast] + 0.00139477 prot_P61839 [chloroplast] + 0.00161446 prot_P62095 [chloroplast] + 0.00152104 prot_P62100 [chloroplast] + 0.00138054 prot_P62109 [chloroplast] + 0.00172321 prot_P62113 [chloroplast] => O2, oxygen [chloroplast] + 4 H+, proton [thylakoidLumen] + 2 Plastoquinol-9 [chloroplast] | several | 1.10.3.9 | ATTanz_1_CG10110 and ATTanz_1_CG10430 and ATTanz_1_CG11160 and ATTanz_1_CG11350 and ATTanz_1_1G15490 and ATTanz_1_1G42390 and ATTanz_1_1G59910 and ATTanz_1_1G70640 and ATTanz_1_2G14190 and ATTanz_1_2G29960 and ATTanz_1_3G30260 and ATTanz_1_3G46540 and ATTanz_1_4G14150 and AtCg00070 and AtCg00080 and AtCg00220 and AtCg00270 and AtCg00300 and AtCg00550 and AtCg00560 and AtCg00570 and AtCg00580 and AtCg00690 and AtCg00700 | -
photosystem II | 2 H2O, water [chloroplast] + 4 H+, proton [chloroplast] + 4 Photon [chloroplast] + 2 Plastoquinone-9 [chloroplast] + 0.00847227 prot_G00024 [chloroplast] + 0.00585607 prot_G00137 [chloroplast] + 0.00852701 prot_G00232 [chloroplast] + 0.0043989 prot_G00284 [chloroplast] + 0.00411388 prot_G00503 [chloroplast] + 0.00354605 prot_G00579 [chloroplast] + 0.00334461 prot_G00816 [chloroplast] + 0.00721216 prot_G01079 [chloroplast] + 0.0106338 prot_G01365 [chloroplast] + 0.0118793 prot_G01589 [chloroplast] + 0.0033811 prot_G01664 [chloroplast] + 0.0170967 prot_G01673 [chloroplast] + 0.0266649 prot_G01698 [chloroplast] + 0.0144323 prot_P56761 [chloroplast] + 0.00342562 prot_P56779 [chloroplast] + 0.00150243 prot_P56781 [chloroplast] + 0.0025454 prot_P56782 [chloroplast] + 0.00239724 prot_P56790 [chloroplast] + 0.00163125 prot_P60129 [chloroplast] + 0.00139477 prot_P61839 [chloroplast] + 0.00161446 prot_P62095 [chloroplast] + 0.00152104 prot_P62100 [chloroplast] + 0.00138054 prot_P62109 [chloroplast] + 0.00172321 prot_P62113 [chloroplast] => O2, oxygen [chloroplast] + 4 H+, proton [thylakoidLumen] + 2 Plastoquinol-9 [chloroplast] | several | 1.10.3.9 | ATTanz_1_CG10300 and ATTanz_1_CG10540 and ATTanz_1_CG11250 and ATTanz_1_CG11260 and ATTanz_1_1G15490 and ATTanz_1_1G42390 and ATTanz_1_1G59910 and ATTanz_1_1G70640 and ATTanz_1_2G14190 and ATTanz_1_2G29960 and ATTanz_1_3G30260 and ATTanz_1_4G28350 and ATTanz_1_5G66040 and AtCg00070 and AtCg00080 and AtCg00220 and AtCg00270 and AtCg00300 and AtCg00550 and AtCg00560 and AtCg00570 and AtCg00580 and AtCg00690 and AtCg00700 | -
photosystem II | 2 H2O, water [chloroplast] + 4 H+, proton [chloroplast] + 4 Photon [chloroplast] + 2 Plastoquinone-9 [chloroplast] + 0.00847227 prot_G00024 [chloroplast] + 0.00585607 prot_G00137 [chloroplast] + 0.00852701 prot_G00232 [chloroplast] + 0.0043989 prot_G00284 [chloroplast] + 0.00411388 prot_G00503 [chloroplast] + 0.00354605 prot_G00579 [chloroplast] + 0.0105973 prot_G00800 [chloroplast] + 0.00334461 prot_G00816 [chloroplast] + 0.00747528 prot_G01199 [chloroplast] + 0.0118793 prot_G01575 [chloroplast] + 0.0170967 prot_G01717 [chloroplast] + 0.0033811 prot_G01765 [chloroplast] + 0.014829 prot_G01779 [chloroplast] + 0.0144323 prot_P56761 [chloroplast] + 0.00342562 prot_P56779 [chloroplast] + 0.00150243 prot_P56781 [chloroplast] + 0.0025454 prot_P56782 [chloroplast] + 0.00239724 prot_P56790 [chloroplast] + 0.00163125 prot_P60129 [chloroplast] + 0.00139477 prot_P61839 [chloroplast] + 0.00161446 prot_P62095 [chloroplast] + 0.00152104 prot_P62100 [chloroplast] + 0.00138054 prot_P62109 [chloroplast] + 0.00172321 prot_P62113 [chloroplast] => O2, oxygen [chloroplast] + 4 H+, proton [thylakoidLumen] + 2 Plastoquinol-9 [chloroplast] | several | 1.10.3.9 | ATTanz_1_CG10110 and ATTanz_1_CG10430 and ATTanz_1_CG11150 and ATTanz_1_CG11360 and ATTanz_1_1G15490 and ATTanz_1_1G42390 and ATTanz_1_1G59910 and ATTanz_1_1G70640 and ATTanz_1_2G14190 and ATTanz_1_2G29960 and ATTanz_1_3G30260 and ATTanz_1_3G46540 and ATTanz_1_4G14150 and AtCg00070 and AtCg00080 and AtCg00220 and AtCg00270 and AtCg00300 and AtCg00550 and AtCg00560 and AtCg00570 and AtCg00580 and AtCg00690 and AtCg00700 | -
photosystem II | 2 H2O, water [chloroplast] + 4 H+, proton [chloroplast] + 4 Photon [chloroplast] + 2 Plastoquinone-9 [chloroplast] + 0.00847227 prot_G00024 [chloroplast] + 0.00585607 prot_G00137 [chloroplast] + 0.00852701 prot_G00232 [chloroplast] + 0.0043989 prot_G00284 [chloroplast] + 0.00411388 prot_G00503 [chloroplast] + 0.00354605 prot_G00579 [chloroplast] + 0.0105973 prot_G00800 [chloroplast] + 0.00334461 prot_G00816 [chloroplast] + 0.00747528 prot_G01199 [chloroplast] + 0.0266649 prot_G01619 [chloroplast] + 0.0033811 prot_G01664 [chloroplast] + 0.0170967 prot_G01673 [chloroplast] + 0.0118793 prot_G01726 [chloroplast] + 0.0144323 prot_P56761 [chloroplast] + 0.00342562 prot_P56779 [chloroplast] + 0.00150243 prot_P56781 [chloroplast] + 0.0025454 prot_P56782 [chloroplast] + 0.00239724 prot_P56790 [chloroplast] + 0.00163125 prot_P60129 [chloroplast] + 0.00139477 prot_P61839 [chloroplast] + 0.00161446 prot_P62095 [chloroplast] + 0.00152104 prot_P62100 [chloroplast] + 0.00138054 prot_P62109 [chloroplast] + 0.00172321 prot_P62113 [chloroplast] => O2, oxygen [chloroplast] + 4 H+, proton [thylakoidLumen] + 2 Plastoquinol-9 [chloroplast] | several | 1.10.3.9 | ATTanz_1_CG10040 and ATTanz_1_CG10500 and ATTanz_1_CG11250 and ATTanz_1_CG11260 and ATTanz_1_1G15490 and ATTanz_1_1G42390 and ATTanz_1_1G59910 and ATTanz_1_1G70640 and ATTanz_1_2G14190 and ATTanz_1_2G29960 and ATTanz_1_3G30260 and ATTanz_1_3G46540 and ATTanz_1_4G14150 and AtCg00070 and AtCg00080 and AtCg00220 and AtCg00270 and AtCg00300 and AtCg00550 and AtCg00560 and AtCg00570 and AtCg00580 and AtCg00690 and AtCg00700 | -
photosystem II | 2 H2O, water [chloroplast] + 4 H+, proton [chloroplast] + 4 Photon [chloroplast] + 2 Plastoquinone-9 [chloroplast] + 0.00847227 prot_G00024 [chloroplast] + 0.00585607 prot_G00137 [chloroplast] + 0.00852701 prot_G00232 [chloroplast] + 0.0043989 prot_G00284 [chloroplast] + 0.00411388 prot_G00503 [chloroplast] + 0.00354605 prot_G00579 [chloroplast] + 0.0105973 prot_G00800 [chloroplast] + 0.00334461 prot_G00816 [chloroplast] + 0.00747528 prot_G01199 [chloroplast] + 0.0266649 prot_G01619 [chloroplast] + 0.0118793 prot_G01726 [chloroplast] + 0.0033811 prot_G01740 [chloroplast] + 0.0167511 prot_G01767 [chloroplast] + 0.0144323 prot_P56761 [chloroplast] + 0.00342562 prot_P56779 [chloroplast] + 0.00150243 prot_P56781 [chloroplast] + 0.0025454 prot_P56782 [chloroplast] + 0.00239724 prot_P56790 [chloroplast] + 0.00163125 prot_P60129 [chloroplast] + 0.00139477 prot_P61839 [chloroplast] + 0.00161446 prot_P62095 [chloroplast] + 0.00152104 prot_P62100 [chloroplast] + 0.00138054 prot_P62109 [chloroplast] + 0.00172321 prot_P62113 [chloroplast] => O2, oxygen [chloroplast] + 4 H+, proton [thylakoidLumen] + 2 Plastoquinol-9 [chloroplast] | several | 1.10.3.9 | ATTanz_1_CG10040 and ATTanz_1_CG10500 and ATTanz_1_CG11160 and ATTanz_1_CG11350 and ATTanz_1_1G15490 and ATTanz_1_1G42390 and ATTanz_1_1G59910 and ATTanz_1_1G70640 and ATTanz_1_2G14190 and ATTanz_1_2G29960 and ATTanz_1_3G30260 and ATTanz_1_3G46540 and ATTanz_1_4G14150 and AtCg00070 and AtCg00080 and AtCg00220 and AtCg00270 and AtCg00300 and AtCg00550 and AtCg00560 and AtCg00570 and AtCg00580 and AtCg00690 and AtCg00700 | -
photosystem II | 2 H2O, water [chloroplast] + 4 H+, proton [chloroplast] + 4 Photon [chloroplast] + 2 Plastoquinone-9 [chloroplast] + 0.00847227 prot_G00024 [chloroplast] + 0.00585607 prot_G00137 [chloroplast] + 0.00852701 prot_G00232 [chloroplast] + 0.0043989 prot_G00284 [chloroplast] + 0.00411388 prot_G00503 [chloroplast] + 0.00354605 prot_G00579 [chloroplast] + 0.0105973 prot_G00800 [chloroplast] + 0.00334461 prot_G00816 [chloroplast] + 0.00747528 prot_G01199 [chloroplast] + 0.0266649 prot_G01619 [chloroplast] + 0.0170967 prot_G01717 [chloroplast] + 0.0118793 prot_G01726 [chloroplast] + 0.0033811 prot_G01765 [chloroplast] + 0.0144323 prot_P56761 [chloroplast] + 0.00342562 prot_P56779 [chloroplast] + 0.00150243 prot_P56781 [chloroplast] + 0.0025454 prot_P56782 [chloroplast] + 0.00239724 prot_P56790 [chloroplast] + 0.00163125 prot_P60129 [chloroplast] + 0.00139477 prot_P61839 [chloroplast] + 0.00161446 prot_P62095 [chloroplast] + 0.00152104 prot_P62100 [chloroplast] + 0.00138054 prot_P62109 [chloroplast] + 0.00172321 prot_P62113 [chloroplast] => O2, oxygen [chloroplast] + 4 H+, proton [thylakoidLumen] + 2 Plastoquinol-9 [chloroplast] | several | 1.10.3.9 | ATTanz_1_CG10040 and ATTanz_1_CG10500 and ATTanz_1_CG11150 and ATTanz_1_CG11360 and ATTanz_1_1G15490 and ATTanz_1_1G42390 and ATTanz_1_1G59910 and ATTanz_1_1G70640 and ATTanz_1_2G14190 and ATTanz_1_2G29960 and ATTanz_1_3G30260 and ATTanz_1_3G46540 and ATTanz_1_4G14150 and AtCg00070 and AtCg00080 and AtCg00220 and AtCg00270 and AtCg00300 and AtCg00550 and AtCg00560 and AtCg00570 and AtCg00580 and AtCg00690 and AtCg00700 | -
photosystem II | 2 H2O, water [chloroplast] + 4 H+, proton [chloroplast] + 4 Photon [chloroplast] + 2 Plastoquinone-9 [chloroplast] + 0.00847227 prot_G00024 [chloroplast] + 0.00585607 prot_G00137 [chloroplast] + 0.00852701 prot_G00232 [chloroplast] + 0.0043989 prot_G00284 [chloroplast] + 0.00411388 prot_G00503 [chloroplast] + 0.00354605 prot_G00579 [chloroplast] + 0.0105973 prot_G00800 [chloroplast] + 0.00334461 prot_G00816 [chloroplast] + 0.00747528 prot_G01199 [chloroplast] + 0.0033811 prot_G01568 [chloroplast] + 0.0106965 prot_G01588 [chloroplast] + 0.0266649 prot_G01696 [chloroplast] + 0.0170967 prot_G01717 [chloroplast] + 0.0144323 prot_P56761 [chloroplast] + 0.00342562 prot_P56779 [chloroplast] + 0.00150243 prot_P56781 [chloroplast] + 0.0025454 prot_P56782 [chloroplast] + 0.00239724 prot_P56790 [chloroplast] + 0.00163125 prot_P60129 [chloroplast] + 0.00139477 prot_P61839 [chloroplast] + 0.00161446 prot_P62095 [chloroplast] + 0.00152104 prot_P62100 [chloroplast] + 0.00138054 prot_P62109 [chloroplast] + 0.00172321 prot_P62113 [chloroplast] => O2, oxygen [chloroplast] + 4 H+, proton [thylakoidLumen] + 2 Plastoquinol-9 [chloroplast] | several | 1.10.3.9 | ATTanz_1_CG10360 and ATTanz_1_CG10590 and ATTanz_1_CG10940 and ATTanz_1_CG11150 and ATTanz_1_1G15490 and ATTanz_1_1G42390 and ATTanz_1_1G59910 and ATTanz_1_1G70640 and ATTanz_1_2G14190 and ATTanz_1_2G29960 and ATTanz_1_3G30260 and ATTanz_1_3G46540 and ATTanz_1_4G14150 and AtCg00070 and AtCg00080 and AtCg00220 and AtCg00270 and AtCg00300 and AtCg00550 and AtCg00560 and AtCg00570 and AtCg00580 and AtCg00690 and AtCg00700 | -
photosystem II | 2 H2O, water [chloroplast] + 4 H+, proton [chloroplast] + 4 Photon [chloroplast] + 2 Plastoquinone-9 [chloroplast] + 0.00847227 prot_G00024 [chloroplast] + 0.00585607 prot_G00137 [chloroplast] + 0.00852701 prot_G00232 [chloroplast] + 0.0043989 prot_G00284 [chloroplast] + 0.00411388 prot_G00503 [chloroplast] + 0.00354605 prot_G00579 [chloroplast] + 0.0105973 prot_G00800 [chloroplast] + 0.00334461 prot_G00816 [chloroplast] + 0.00747528 prot_G01199 [chloroplast] + 0.0106965 prot_G01588 [chloroplast] + 0.0170967 prot_G01639 [chloroplast] + 0.0266649 prot_G01696 [chloroplast] + 0.0033811 prot_G01740 [chloroplast] + 0.0144323 prot_P56761 [chloroplast] + 0.00342562 prot_P56779 [chloroplast] + 0.00150243 prot_P56781 [chloroplast] + 0.0025454 prot_P56782 [chloroplast] + 0.00239724 prot_P56790 [chloroplast] + 0.00163125 prot_P60129 [chloroplast] + 0.00139477 prot_P61839 [chloroplast] + 0.00161446 prot_P62095 [chloroplast] + 0.00152104 prot_P62100 [chloroplast] + 0.00138054 prot_P62109 [chloroplast] + 0.00172321 prot_P62113 [chloroplast] => O2, oxygen [chloroplast] + 4 H+, proton [thylakoidLumen] + 2 Plastoquinol-9 [chloroplast] | several | 1.10.3.9 | ATTanz_1_CG10360 and ATTanz_1_CG10590 and ATTanz_1_CG10930 and ATTanz_1_CG11160 and ATTanz_1_1G15490 and ATTanz_1_1G42390 and ATTanz_1_1G59910 and ATTanz_1_1G70640 and ATTanz_1_2G14190 and ATTanz_1_2G29960 and ATTanz_1_3G30260 and ATTanz_1_3G46540 and ATTanz_1_4G14150 and AtCg00070 and AtCg00080 and AtCg00220 and AtCg00270 and AtCg00300 and AtCg00550 and AtCg00560 and AtCg00570 and AtCg00580 and AtCg00690 and AtCg00700 | -
photosystem II | 2 H2O, water [chloroplast] + 4 H+, proton [chloroplast] + 4 Photon [chloroplast] + 2 Plastoquinone-9 [chloroplast] + 0.00847227 prot_G00024 [chloroplast] + 0.00585607 prot_G00137 [chloroplast] + 0.00852701 prot_G00232 [chloroplast] + 0.0043989 prot_G00284 [chloroplast] + 0.00411388 prot_G00503 [chloroplast] + 0.00354605 prot_G00579 [chloroplast] + 0.0105973 prot_G00800 [chloroplast] + 0.00334461 prot_G00816 [chloroplast] + 0.00747528 prot_G01199 [chloroplast] + 0.0162694 prot_G01576 [chloroplast] + 0.0106965 prot_G01588 [chloroplast] + 0.0266649 prot_G01696 [chloroplast] + 0.0033811 prot_G01765 [chloroplast] + 0.0144323 prot_P56761 [chloroplast] + 0.00342562 prot_P56779 [chloroplast] + 0.00150243 prot_P56781 [chloroplast] + 0.0025454 prot_P56782 [chloroplast] + 0.00239724 prot_P56790 [chloroplast] + 0.00163125 prot_P60129 [chloroplast] + 0.00139477 prot_P61839 [chloroplast] + 0.00161446 prot_P62095 [chloroplast] + 0.00152104 prot_P62100 [chloroplast] + 0.00138054 prot_P62109 [chloroplast] + 0.00172321 prot_P62113 [chloroplast] => O2, oxygen [chloroplast] + 4 H+, proton [thylakoidLumen] + 2 Plastoquinol-9 [chloroplast] | several | 1.10.3.9 | ATTanz_1_CG10360 and ATTanz_1_CG10590 and ATTanz_1_CG10730 and ATTanz_1_CG11360 and ATTanz_1_1G15490 and ATTanz_1_1G42390 and ATTanz_1_1G59910 and ATTanz_1_1G70640 and ATTanz_1_2G14190 and ATTanz_1_2G29960 and ATTanz_1_3G30260 and ATTanz_1_3G46540 and ATTanz_1_4G14150 and AtCg00070 and AtCg00080 and AtCg00220 and AtCg00270 and AtCg00300 and AtCg00550 and AtCg00560 and AtCg00570 and AtCg00580 and AtCg00690 and AtCg00700 | -
photosystem II | 2 H2O, water [chloroplast] + 4 H+, proton [chloroplast] + 4 Photon [chloroplast] + 2 Plastoquinone-9 [chloroplast] + 0.00847227 prot_G00024 [chloroplast] + 0.00585607 prot_G00137 [chloroplast] + 0.00852701 prot_G00232 [chloroplast] + 0.0043989 prot_G00284 [chloroplast] + 0.00411388 prot_G00503 [chloroplast] + 0.00354605 prot_G00579 [chloroplast] + 0.0105973 prot_G00800 [chloroplast] + 0.00334461 prot_G00816 [chloroplast] + 0.00747528 prot_G01199 [chloroplast] + 0.0118793 prot_G01589 [chloroplast] + 0.0170967 prot_G01717 [chloroplast] + 0.0033811 prot_G01740 [chloroplast] + 0.014829 prot_G01779 [chloroplast] + 0.0144323 prot_P56761 [chloroplast] + 0.00342562 prot_P56779 [chloroplast] + 0.00150243 prot_P56781 [chloroplast] + 0.0025454 prot_P56782 [chloroplast] + 0.00239724 prot_P56790 [chloroplast] + 0.00163125 prot_P60129 [chloroplast] + 0.00139477 prot_P61839 [chloroplast] + 0.00161446 prot_P62095 [chloroplast] + 0.00152104 prot_P62100 [chloroplast] + 0.00138054 prot_P62109 [chloroplast] + 0.00172321 prot_P62113 [chloroplast] => O2, oxygen [chloroplast] + 4 H+, proton [thylakoidLumen] + 2 Plastoquinol-9 [chloroplast] | several | 1.10.3.9 | ATTanz_1_CG10300 and ATTanz_1_CG10430 and ATTanz_1_CG11150 and ATTanz_1_CG11160 and ATTanz_1_1G15490 and ATTanz_1_1G42390 and ATTanz_1_1G59910 and ATTanz_1_1G70640 and ATTanz_1_2G14190 and ATTanz_1_2G29960 and ATTanz_1_3G30260 and ATTanz_1_3G46540 and ATTanz_1_4G14150 and AtCg00070 and AtCg00080 and AtCg00220 and AtCg00270 and AtCg00300 and AtCg00550 and AtCg00560 and AtCg00570 and AtCg00580 and AtCg00690 and AtCg00700 | -
photosystem II | 2 H2O, water [chloroplast] + 4 H+, proton [chloroplast] + 4 Photon [chloroplast] + 2 Plastoquinone-9 [chloroplast] + 0.00847227 prot_G00024 [chloroplast] + 0.00585607 prot_G00137 [chloroplast] + 0.00852701 prot_G00232 [chloroplast] + 0.0043989 prot_G00284 [chloroplast] + 0.00411388 prot_G00503 [chloroplast] + 0.00354605 prot_G00579 [chloroplast] + 0.0105973 prot_G00800 [chloroplast] + 0.00334461 prot_G00816 [chloroplast] + 0.00747528 prot_G01199 [chloroplast] + 0.0266649 prot_G01698 [chloroplast] + 0.0118793 prot_G01706 [chloroplast] + 0.0170967 prot_G01717 [chloroplast] + 0.0033811 prot_G01740 [chloroplast] + 0.0144323 prot_P56761 [chloroplast] + 0.00342562 prot_P56779 [chloroplast] + 0.00150243 prot_P56781 [chloroplast] + 0.0025454 prot_P56782 [chloroplast] + 0.00239724 prot_P56790 [chloroplast] + 0.00163125 prot_P60129 [chloroplast] + 0.00139477 prot_P61839 [chloroplast] + 0.00161446 prot_P62095 [chloroplast] + 0.00152104 prot_P62100 [chloroplast] + 0.00138054 prot_P62109 [chloroplast] + 0.00172321 prot_P62113 [chloroplast] => O2, oxygen [chloroplast] + 4 H+, proton [thylakoidLumen] + 2 Plastoquinol-9 [chloroplast] | several | 1.10.3.9 | ATTanz_1_CG10190 and ATTanz_1_CG10540 and ATTanz_1_CG11150 and ATTanz_1_CG11160 and ATTanz_1_1G15490 and ATTanz_1_1G42390 and ATTanz_1_1G59910 and ATTanz_1_1G70640 and ATTanz_1_2G14190 and ATTanz_1_2G29960 and ATTanz_1_3G30260 and ATTanz_1_3G46540 and ATTanz_1_4G14150 and AtCg00070 and AtCg00080 and AtCg00220 and AtCg00270 and AtCg00300 and AtCg00550 and AtCg00560 and AtCg00570 and AtCg00580 and AtCg00690 and AtCg00700 | -
photosystem II | 2 H2O, water [chloroplast] + 4 H+, proton [chloroplast] + 4 Photon [chloroplast] + 2 Plastoquinone-9 [chloroplast] + 0.00847227 prot_G00024 [chloroplast] + 0.00585607 prot_G00137 [chloroplast] + 0.00852701 prot_G00232 [chloroplast] + 0.0043989 prot_G00284 [chloroplast] + 0.00411388 prot_G00503 [chloroplast] + 0.00354605 prot_G00579 [chloroplast] + 0.0105973 prot_G00800 [chloroplast] + 0.00334461 prot_G00816 [chloroplast] + 0.00747528 prot_G01199 [chloroplast] + 0.0118793 prot_G01575 [chloroplast] + 0.0033811 prot_G01636 [chloroplast] + 0.0266649 prot_G01698 [chloroplast] + 0.0167511 prot_G01767 [chloroplast] + 0.0144323 prot_P56761 [chloroplast] + 0.00342562 prot_P56779 [chloroplast] + 0.00150243 prot_P56781 [chloroplast] + 0.0025454 prot_P56782 [chloroplast] + 0.00239724 prot_P56790 [chloroplast] + 0.00163125 prot_P60129 [chloroplast] + 0.00139477 prot_P61839 [chloroplast] + 0.00161446 prot_P62095 [chloroplast] + 0.00152104 prot_P62100 [chloroplast] + 0.00138054 prot_P62109 [chloroplast] + 0.00172321 prot_P62113 [chloroplast] => O2, oxygen [chloroplast] + 4 H+, proton [thylakoidLumen] + 2 Plastoquinol-9 [chloroplast] | several | 1.10.3.9 | ATTanz_1_CG10110 and ATTanz_1_CG10540 and ATTanz_1_CG11040 and ATTanz_1_CG11350 and ATTanz_1_1G15490 and ATTanz_1_1G42390 and ATTanz_1_1G59910 and ATTanz_1_1G70640 and ATTanz_1_2G14190 and ATTanz_1_2G29960 and ATTanz_1_3G30260 and ATTanz_1_3G46540 and ATTanz_1_4G14150 and AtCg00070 and AtCg00080 and AtCg00220 and AtCg00270 and AtCg00300 and AtCg00550 and AtCg00560 and AtCg00570 and AtCg00580 and AtCg00690 and AtCg00700 | -
photosystem II | 2 H2O, water [chloroplast] + 4 H+, proton [chloroplast] + 4 Photon [chloroplast] + 2 Plastoquinone-9 [chloroplast] + 0.00847227 prot_G00024 [chloroplast] + 0.00585607 prot_G00137 [chloroplast] + 0.00852701 prot_G00232 [chloroplast] + 0.0043989 prot_G00284 [chloroplast] + 0.00411388 prot_G00503 [chloroplast] + 0.00354605 prot_G00579 [chloroplast] + 0.00334461 prot_G00816 [chloroplast] + 0.00721216 prot_G01079 [chloroplast] + 0.0106338 prot_G01365 [chloroplast] + 0.0118793 prot_G01589 [chloroplast] + 0.0266649 prot_G01698 [chloroplast] + 0.0033811 prot_G01740 [chloroplast] + 0.0167511 prot_G01767 [chloroplast] + 0.0144323 prot_P56761 [chloroplast] + 0.00342562 prot_P56779 [chloroplast] + 0.00150243 prot_P56781 [chloroplast] + 0.0025454 prot_P56782 [chloroplast] + 0.00239724 prot_P56790 [chloroplast] + 0.00163125 prot_P60129 [chloroplast] + 0.00139477 prot_P61839 [chloroplast] + 0.00161446 prot_P62095 [chloroplast] + 0.00152104 prot_P62100 [chloroplast] + 0.00138054 prot_P62109 [chloroplast] + 0.00172321 prot_P62113 [chloroplast] => O2, oxygen [chloroplast] + 4 H+, proton [thylakoidLumen] + 2 Plastoquinol-9 [chloroplast] | several | 1.10.3.9 | ATTanz_1_CG10300 and ATTanz_1_CG10540 and ATTanz_1_CG11160 and ATTanz_1_CG11350 and ATTanz_1_1G15490 and ATTanz_1_1G42390 and ATTanz_1_1G59910 and ATTanz_1_1G70640 and ATTanz_1_2G14190 and ATTanz_1_2G29960 and ATTanz_1_3G30260 and ATTanz_1_4G28350 and ATTanz_1_5G66040 and AtCg00070 and AtCg00080 and AtCg00220 and AtCg00270 and AtCg00300 and AtCg00550 and AtCg00560 and AtCg00570 and AtCg00580 and AtCg00690 and AtCg00700 | -

Subsystem: Lightreactions